Organism: Homo sapiens
Category: Metabolic

## Description
A triglyceride (TG, triacylglycerol, TAG, or triacylglyceride) is an ester derived from glycerol and three fatty acids. Triglycerides are the main constituents of body fat in humans and other animals, as well as vegetable fat. They are also present in the blood to enable the bidirectional transference of adipose fat and blood glucose from the liver, and are a major component of human skin oils. (Wikipedia) De novo biosynthesis of triglycerides is also known as the phosphatidic acid pathway, and it is mainly associated with the liver and adipose tissue. All membrane-localized enzymes are coloured dark green in the image. First, dihydroxyacetone phosphate (or glycerone phosphate) from glycolysis is used by the cytosolic enzyme glycerol-3-phosphate dehydrogenase [NAD(+)] to synthesize sn-glycerol 3-phosphate. Second, the mitochondrial outer membrane enzyme glycerol-3-phosphate acyltransferase esterifies an acyl-group to the sn-1 position of sn-glycerol 3-phosphate to form 1-acyl-sn-glycerol 3-phosphate (lysophosphatidic acid or LPA). The next three steps are localized to the endoplasmic reticulum membrane. The enzyme 1-acyl-sn-glycerol-3-phosphate acyltransferase converts LPA into phosphatidic acid (1,2-diacyl-sn-glycerol 3-phosphate) by esterifying an acyl-group to the sn-2 position of the glycerol backbone. Next, magnesium-dependent phosphatidate phosphatase catalyzes the conversion of phosphatidic acid into diacylglycerol. Last, the enzyme diacylglycerol O-acyltransferase synthesizes triacylglycerol from diacylglycerol and a fatty acyl-CoA.

## Proteins
Glycerol-3-phosphate acyltransferase 1, mitochondrial (GPAM, Q9HCL2); Glycerol-3-phosphate dehydrogenase [NAD(+)], cytoplasmic (GPD1, P21695); 1-acyl-sn-glycerol-3-phosphate acyltransferase alpha (AGPAT1, Q99943); Diacylglycerol O-acyltransferase 1 (DGAT1, O75907); Phosphatidate phosphatase LPIN1 (LPIN1, Q14693)

## Metabolites
Coenzyme A; DG(10:0/i-22:0/0:0); Decanoyl-CoA; Dihydroxyacetone phosphate; Glycerol 3-phosphate; Hydrogen Ion; Isodocosanoyl-CoA; Isooctadecanoyl-CoA; LPA(10:0/0:0); NAD; NADH; PA(10:0/i-22:0); Phosphate; TG(10:0/i-22:0/i-18:0); Water

## Reactions and transport
1. NADH + Dihydroxyacetone phosphate + Hydrogen Ion => NAD + Glycerol 3-phosphate; catalyst: Glycerol-3-phosphate dehydrogenase [NAD(+)], cytoplasmic (GPD1)
2. Decanoyl-CoA + Glycerol 3-phosphate => Coenzyme A + LPA(10:0/0:0); catalyst: Glycerol-3-phosphate acyltransferase 1, mitochondrial (GPAM)
3. LPA(10:0/0:0) + Isodocosanoyl-CoA => Coenzyme A + PA(10:0/i-22:0); catalyst: 1-acyl-sn-glycerol-3-phosphate acyltransferase alpha (AGPAT1)
4. Water + PA(10:0/i-22:0) => DG(10:0/i-22:0/0:0) + Phosphate; catalyst: Phosphatidate phosphatase LPIN1 (LPIN1)
5. Isooctadecanoyl-CoA + DG(10:0/i-22:0/0:0) => Coenzyme A + TG(10:0/i-22:0/i-18:0); catalyst: Diacylglycerol O-acyltransferase 1 (DGAT1)

## Linked pathways
Glycolysis via Dihydroxyacetone phosphate

## References
PMID 18238778, PMID 21873652, PMID 16214399, PMID 8944226, PMID 24549054, PMID 7772607, PMID 14702039, PMID 17974005

Pathway: De Novo Triacylglycerol Biosynthesis TG(10:0/i-22:0/i-18:0) (SMP0032375, PW033274)